A KEGG organism pathway
Organism: Bifidobacterium breve 12L (Prokaryotes > Bacteria > Actinomycetota > Bifidobacterium)
Genes are placed on KEGG's reference pathway by orthology. The organism may not use every step.

## Reactions
  Enzyme N6-(dihydrolipoyl)lysine => Enzyme N6-(lipoyl)lysine. Enzyme N6-(dihydrolipoyl)lysine + NAD+ <=> Enzyme N6-(lipoyl)lysine + NADH + H+ (R07618, EC 1.8.1.4). Catalysed by dihydrolipoyl dehydrogenase: B12L_0590.
  4-Trimethylammoniobutanal => 4-Trimethylammoniobutanoate. 4-Trimethylammoniobutanal + NAD+ + H2O <=> 4-Trimethylammoniobutanoate + NADH + H+ (R03283, EC 1.2.1.3). Catalysed by aldehyde dehydrogenase (NAD+): B12L_0497.

Name of this pathway: Lysine degradation - Bifidobacterium breve 12L
KEGG pathway bbre00310
Class: Metabolism > Amino acid metabolism
